One subsystem of AGORA2 Escherichia coli BW2952, a genome-scale metabolic model of Escherichia coli BW2952, version 2.01: 10 reactions and 6 genes.

- N-Acetyl-D-galactosaminyl-1,4-beta-N-acetylneuraminyl-2,3-alpha-D- galactosyl-1,4-beta-D-glucosylceramide + H2O <-> N-acetylneuraminate + GA2 in the cytosol. N-Acetyl-D-galactosaminyl-(N-acetylneuraminyl)-D-galactosyl-D-glucosylceramide Hydrolase, encoded by WP_000871504.1.
- beta-D-Galactosyl-1,4-beta-D-glucosylceramide + N-acetylneuraminate <-> alpha-N-acetylneuraminosyl-(2->3)-beta-D-galactosyl-(1->4)-beta-D-glucosylceramide(1-) + H2O in the cytosol. (N-Acetylneuraminyl)-D-galactosyl-D-glucosylceramide hydrolase, encoded by WP_000871504.1.
- beta-D-Galactosyl-1,4-beta-D-glucosylceramide + H2O <-> D-Galactose + D-glucosyl-N-acylsphingosine in the cytosol. beta-D-Galactosyl-1,4-beta-D-glucosylceramide galactohydrolase, encoded by BWG_RS20755.
- beta-D-Galactosyl-1,4-beta-D-glucosylceramide + H2O <-> beta D-Galactose + D-glucosyl-N-acylsphingosine in the cytosol. beta-D-Galactosyl-1,4-beta-D-glucosylceramide galactohydrolase, encoded by BWG_RS20755.
- N-acetylneuraminosyl-D-galactosyl-N-acetyl-D-galactosaminyl-(N-acetylneuraminosyl)-D-galactosyl-D-glucosylceramide dianion + H2O -> N-acetylneuraminate + ganglioside GM1 in the cytosol. Sialidase, Cytosol (Neu2), encoded by WP_000871504.1.
- H+ + Palmitoyl-CoA (n-C16:0CoA) + L-serine -> (2S)-1-hydroxy-3-oxooctadecan-2-aminium + CO2 + CoA in the cytosol. Serine C-Palmitoyltransferase (EC 2.3.1.50), encoded by WP_000184811.1.
- N-methylethanolaminium phosphate(1-) + S-Adenosyl-L-methionine <-> Phosphodimethylethanolamine + S-Adenosyl-L-homocysteine + 2 H+ in the cytosol. S-Adenosyl-L-Methionine:Methylethanolamine Phosphate N-Methyltransferase (EC 2.1.1.103), encoded by WP_000138997.1.
- Phosphodimethylethanolamine + S-Adenosyl-L-methionine <-> S-Adenosyl-L-homocysteine + choline phosphate(1-) in the cytosol. S-Adenosyl-L-Methionine:Phosphodimethylethanolamine N-Methyltransferase (EC 2.1.1.103), encoded by WP_000138997.1.
- H2O + sphingomyelin betaine -> choline phosphate(1-) + N-acylsphingosine + H+ in the cytosol. Sphingomyelin Phosphodiesterase (EC 3.1.4.12), encoded by BWG_RS21720.
- N-acylsphingosine + Phosphatidylcholine -> diglyceride + sphingomyelin betaine in the cytosol. Sphingomyelin Synthase (Homo Sapiens), encoded by WP_000461657.1.

Genes: WP_000871504.1, BWG_RS20755, BWG_RS21720, WP_000184811.1, WP_000461657.1, WP_000138997.1

Subsystem: Sphingolipid metabolism